Path2Models BMID000000140933: Caffeine metabolism
Organism: Mycobacterium tuberculosis (strain F11)
1 reaction and 1 gene.
The model assigns no subsystems; reactions are grouped by the KEGG pathway of their KEGG reaction, so a group may be only a fragment of its pathway. Arrows are two-way because the pipeline did not curate directions.

- 1,7-dimethylxanthine ⇌ 5-acetamido-6-formamido-3-methyluracil in the intracellular. R07940 (EC 2.3.1.5), encoded by TBFG_13599.